One subsystem of Path2Models BMID000000142771, a genome-scale metabolic model of Helicobacter pylori Puno135: 2 reactions and 2 genes.
The model assigns no subsystems; reactions are grouped by the KEGG pathway of their KEGG reaction, so a group may be only a fragment of its pathway. Arrows are two-way because the pipeline did not curate directions.

1. D-alanine:D-alanine ligase (ADP-forming), EC 6.3.2.4
   H(+) + D-alanyl-D-alanine + ADP + phosphate ⇌ 2 D-alanine zwitterion + ATP  (intracellular)
   Genes: HPPN135_03635

2. alanine racemase, EC 5.1.1.1
   D-alanine zwitterion ⇌ L-alanine zwitterion  (intracellular)
   Genes: HPPN135_04660

Genes: HPPN135_03635, HPPN135_04660

Subsystem: D-Alanine metabolism